AGORA2 Citrobacter sp KTE32: Glycolysis/gluconeogenesis
Organism: Citrobacter sp KTE32
34 reactions and 43 genes.

1. 6-phospho-beta-glucosidase (6PHBG), EC 3.2.1.86
   H2O + Salicin 6-phosphate → 2-(Hydroxymethyl)phenol + D-Glucose 6-phosphate  (cytosol)
   Genes: WEU_RS05475 or WEU_RS07775 or WEU_RS21500

2. alpha-D-Glucose 6-phosphate ketol-isomerase (G6PI), EC 5.3.1.9
   D-Glucose 6-phosphate ⇌ beta-D-glucose 6-phosphate  (cytosol)
   Genes: WEU_RS20505 or WEU_RS22530

3. beta-D-Glucose 6-phosphate ketol-isomerase (G6PI3), EC 5.3.1.9
   beta-D-glucose 6-phosphate ⇌ D-Fructose 6-phosphate  (cytosol)
   Genes: WEU_RS20505 or WEU_RS22530

4. Phosphofructokinase (PFK), EC 2.7.1.11
   ATP + D-Fructose 6-phosphate → ADP + D-Fructose 1,6-bisphosphate + H+  (cytosol)
   Genes: WEU_RS14435 or WEU_RS00600

5. Fructose-Bisphosphate Aldolase (FBA), EC 4.1.2.13
   D-Fructose 1,6-bisphosphate ⇌ Dihydroxyacetone phosphate + Glyceraldehyde 3-phosphate  (cytosol)
   Genes: WEU_RS05330 or WEU_RS09475

6. Triose-Phosphate Isomerase (TPI), EC 5.3.1.1
   Dihydroxyacetone phosphate ⇌ Glyceraldehyde 3-phosphate  (cytosol)
   Genes: WEU_RS00580

7. Glyceraldehyde-3-Phosphate Dehydrogenase (GAPD), EC 1.2.1.12, 1.2.1.59
   Glyceraldehyde 3-phosphate + NAD+ + phosphate ⇌ 3-Phospho-D-glyceroyl phosphate + H+ + NADH  (cytosol)
   Genes: WEU_RS14660 or WEU_RS13965

8. Acylphosphatase (ACYP), EC 3.6.1.7
   3-Phospho-D-glyceroyl phosphate + H2O → 3-Phospho-D-glycerate + H+ + phosphate  (cytosol)
   Genes: WEU_RS16065

9. Phosphoglycerate Kinase (PGK), EC 2.7.2.3
   3-Phospho-D-glycerate + ATP ⇌ 3-Phospho-D-glyceroyl phosphate + ADP  (cytosol)
   Genes: WEU_RS05325

10. Phosphoglycerate Mutase (PGM), EC 5.4.2.1, 5.4.2.11, 5.4.2.12
   D-Glycerate 2-phosphate ⇌ 3-Phospho-D-glycerate  (cytosol)
   Genes: (WEU_RS20655 or WEU_RS17080) or WEU_RS02145

11. Fructose-Bisphosphatase (FBP), EC 3.1.3.11
   D-Fructose 1,6-bisphosphate + H2O → D-Fructose 6-phosphate + phosphate  (cytosol)
   Genes: (WEU_RS00560 or WEU_RS05305) or WEU_RS21515

12. Glucose-6-Phosphate Isomerase (PGI), EC 5.3.1.9
   D-Glucose 6-phosphate ⇌ D-Fructose 6-phosphate  (cytosol)
   Genes: WEU_RS20505 or WEU_RS22530

13. phosphoglucomutase (PGMT2), EC 5.4.2.2
   beta D-Glucose 1-phosphate ⇌ beta-D-glucose 6-phosphate  (cytosol)
   Genes: WEU_RS12055

14. Phosphoglucomutase (PGMT), EC 5.4.2.2, 5.4.2.5, 5.4.2.8
   D-Glucose 1-phosphate ⇌ D-Glucose 6-phosphate  (cytosol)
   Genes: WEU_RS17450

15. Salicin 6 phosphate glucohydrolase (6PHBG2), EC 3.2.1.86
   H2O + Salicin 6-phosphate → 2-(Hydroxymethyl)phenol + beta-D-glucose 6-phosphate  (cytosol)
   Genes: WEU_RS06345 or (WEU_RS21500 or WEU_RS05475 or WEU_RS07775)

16. Arbutin 6-phosphate glucohydrolase (AB6PGH), EC 3.2.1.86
   Arbutin 6-phosphate + H2O → D-Glucose 6-phosphate + Hydroquinone  (cytosol)
   Genes: WEU_RS05475 or WEU_RS07775 or WEU_RS21500

17. Arbutin 6-phosphate glucohydrolase (AB6PGH2), EC 3.2.1.86
   Arbutin 6-phosphate + H2O → beta-D-glucose 6-phosphate + Hydroquinone  (cytosol)
   Genes: WEU_RS06345 or (WEU_RS21500 or WEU_RS07775 or WEU_RS05475)

18. Acetyl Coenzyme A Synthetase (ACS), EC 6.2.1.1
   Acetate + ATP + CoA → Acetyl-CoA + AMP + Diphosphate  (cytosol)
   Genes: WEU_RS22310

19. pyruvate dehydrogenase (dihydrolipoamide) reversible (PDHbr), EC 2.3.1.12
   S-Acetyldihydrolipoamide + CoA ⇌ Acetyl-CoA + dihydrolipoamide  (cytosol)
   Genes: WEU_RS20050

20. pyruvate dehydrogenase (dihydrolipoamide dehydrogenase) (PDHc), EC 1.8.1.4
   dihydrolipoamide + NAD+ → H+ + lipoamide + NADH  (cytosol)
   Genes: WEU_RS20045 or WEU_RS20045 or WEU_RS18090

21. alcohol dehydrogenase (ethanol) (ALCD2x), EC 1.1.1.1, 1.1.1.71
   Ethanol + NAD+ ⇌ Acetaldehyde + H+ + NADH  (cytosol)
   Genes: WEU_RS21170 or WEU_RS00865 or WEU_RS11415 or WEU_RS02250

22. Thiamin diphosphate carboxylase (THMPPC)
   Acetaldehyde + Thiamine diphosphate ⇌ Hydroxy ethyl Thiamin diphosphate  (cytosol)
   Genes: WEU_RS08225

23. 6-phospho-beta-glucosidase (BGLA1), EC 3.2.1.86
   6-Phospho-beta-D-glucosyl-(1,4)-D-glucose + H2O → D-Glucose 6-phosphate + D-glucose  (cytosol)
   Genes: WEU_RS21500 or WEU_RS05475 or WEU_RS07775

24. aldose 1-epimerase (glucose), reversible (GALM1r), EC 5.1.3.3
   beta D-glucose ⇌ D-glucose  (cytosol)
   Genes: WEU_RS00850 or WEU_RS17075

25. Hexokinase (D-Glucose:ATP) (HEX1), EC 2.7.1.1, 2.7.1.2
   ATP + D-glucose → ADP + D-Glucose 6-phosphate + H+  (cytosol)
   Genes: WEU_RS08235

26. Enolase (ENO), EC 4.2.1.11
   D-Glycerate 2-phosphate ⇌ H2O + Phosphoenolpyruvate  (cytosol)
   Genes: WEU_RS06050

27. Pyruvate Kinase (PYK), EC 2.7.1.40
   ADP + H+ + Phosphoenolpyruvate → ATP + Pyruvate  (cytosol)
   Genes: WEU_RS14145 or WEU_RS15255

28. L-Lactate Dehydrogenase (LDH_L), EC 1.1.1.27
   L-lactate + NAD+ ⇌ H+ + NADH + Pyruvate  (cytosol)
   Genes: WEU_RS02185

29. phosphoenolpyruvate synthase (PPS), EC 2.7.9.2
   ATP + H2O + Pyruvate → AMP + 2 H+ + Phosphoenolpyruvate + phosphate  (cytosol)
   Genes: WEU_RS14295

30. fructose-1-phosphate kinase (FRUK), EC 2.7.1.56
   ATP + D-Fructose 1-phosphate → ADP + D-Fructose 1,6-bisphosphate + H+  (cytosol)
   Genes: WEU_RS09155 and unknown gene

31. Glucose-1-phosphatase, irreversible (G1PPi)
   D-Glucose 1-phosphate + H2O → D-glucose + phosphate  (cytosol)
   Genes: WEU_RS15895

32. glucose-1-phosphate adenylyltransferase (GLGC), EC 2.7.7.27
   ATP + D-Glucose 1-phosphate + H+ → ADP alpha-D-glucoside(2-) + Diphosphate  (cytosol)
   Genes: unknown gene and WEU_RS02990

33. ATPD-glucose 6-phosphotransferase (HEXb), EC 2.7.1.1
   ATP + beta D-glucose → ADP + beta-D-glucose 6-phosphate + H+  (cytosol)
   Genes: WEU_RS08235

34. Phosphofructokinase (PFK_2), EC 2.7.1.11
   ATP + D-Tagatose 6-phosphate → ADP + H+ + D-Tagatose 1,6-biphosphate  (cytosol)
   Genes: (WEU_RS09155 and unknown gene) or WEU_RS00600

Genes: WEU_RS05475, WEU_RS07775, WEU_RS21500, WEU_RS06345, WEU_RS22310, WEU_RS16065, WEU_RS21170, WEU_RS00865, WEU_RS11415, WEU_RS02250, WEU_RS06050, WEU_RS05330, WEU_RS09475, WEU_RS00560, WEU_RS05305, WEU_RS21515, WEU_RS09155, WEU_RS15895, WEU_RS20505, WEU_RS22530, WEU_RS00850, WEU_RS17075, WEU_RS14660, WEU_RS13965, WEU_RS02990, WEU_RS08235, WEU_RS02185, WEU_RS20050, WEU_RS20045, WEU_RS18090, WEU_RS14435, WEU_RS00600, WEU_RS05325, WEU_RS20655, WEU_RS17080, WEU_RS02145, WEU_RS17450, WEU_RS12055, WEU_RS14295, WEU_RS14145, WEU_RS15255, WEU_RS08225, WEU_RS00580